Parafilimonas (asaldivar93/cobra): Reactions with no subsystem (part 5 of 6)
Organism: an organism or community that the file does not name
1142 reactions and 2639 genes.

- a cis-delta5-C24:1-[acp] + Malonyl-[acyl-carrier protein] + H+ <-> a cis-delta7-3-oxo-C26:1-[acp] + Acyl carrier protein + CO2 in the cytosol. _RXN1G_306, encoded by G185E-6461.
- Malonyl-CoA + Acyl carrier protein <-> CoA + Malonyl-[acyl-carrier protein] in the cytosol. _MALONYL_COA_ACP_TRANSACYL_RXN, encoded by G-8321 or G185E-6458 or YOR221C or HS02028 or G-58735 or EG11317.
- Saturated-Fatty-Acyl-ACPs + Malonyl-[acyl-carrier protein] + H+ -> 3-oxoacyl-[acyl-carrier-protein] + CO2 + Acyl carrier protein in the cytosol. _3_OXOACYL_ACP_SYNTH_RXN, encoded by AT5G46290 or EG10274 or EG12606. Closed in the default model.
- 3-oxoacyl-[acyl-carrier-protein] + NADPH + H+ <-> (3R)-3-Hydroxyacyl-[acyl-carrier protein] + NADP+ in the cytosol. _3_OXOACYL_ACP_REDUCT_RXN, encoded by AT1G24360 or G-12256 or YKL055C or EG11318.
- (3R)-3-Hydroxyacyl-[acyl-carrier protein] <-> trans-2,3-Dehydroacyl-[acyl-carrier protein] + H2O in the cytosol. _3_HYDROXYDECANOYL_ACP_DEHYDR_RXN, encoded by G66-33210 or G3O-31118 or EG11284 or EG10273.
- trans-2,3-Dehydroacyl-[acyl-carrier protein] + NADH + H+ <-> Saturated-Fatty-Acyl-ACPs + NAD+ in the cytosol. _ENOYL_ACP_REDUCT_NADH_RXN, encoded by G-10792 or G-15302 or G-15301 or EG11528.
- NADPH + trans-2,3-Dehydroacyl-[acyl-carrier protein] + H+ <-> Saturated-Fatty-Acyl-ACPs + NADP+ in the cytosol. _ENOYL_ACP_REDUCT_NADPH_RXN, encoded by BSU08650 or G3O-29006 or EG11528.
- a cis,cis-delta15,33-C52:2-[acp] + Malonyl-[acyl-carrier protein] + H+ -> a cis,cis-delta17,35-3-oxo-C54:2-[acp] + Acyl carrier protein + CO2 in the cytosol. _RXN1G_94, encoded by G185E-6462.
- a cis,cis-delta17,35-3-oxo-C54:2-[acp] + NADPH + H+ <-> a cis,cis-delta 17,35-3-hydroxy-C54:2-[acyl-carrier-protein] + NADP+ in the cytosol. _RXN1G_184, encoded by G185E-5667.
- a cis,cis-delta 17,35-3-hydroxy-C54:2-[acyl-carrier-protein] <-> a trans-delta2-cis,cis-delta17,35-C54:3-[acp] + H2O in the cytosol. _RXN1G_220, encoded by G185E-4779 or G185E-4778.
- a trans-delta2-cis,cis-delta17,35-C54:3-[acp] + NADH + H+ <-> a cis,cis-delta17,35-C54:2-[acp] + NAD+ in the cytosol. _RXN1G_276, encoded by G185E-5668.
- a cis-delta7-3-oxo-C26:1-[acp] + NADPH + H+ <-> a cis-delta7-3-hydroxyC26:1-[acp] + NADP+ in the cytosol. _RXN1G_364, encoded by G185E-5667.
- a cis-delta7-3-hydroxyC26:1-[acp] <-> a trans-delta2-cis-delta7-C26:2-[acp] + H2O in the cytosol. _RXN1G_420, encoded by G185E-4778 or G185E-4777.
- a trans-delta2-cis-delta7-C26:2-[acp] + NADH + H+ <-> a cis-delta7-C26:1-[acp] + NAD+ in the cytosol. _RXN1G_37, encoded by G185E-5668.
- a cis-delta9-3-oxo-C28:1-[acp] + NADPH + H+ <-> a cis-delta9-3-hydroxyC28:1-[acp] + NADP+ in the cytosol. _RXN1G_240, encoded by G185E-5667.
- a cis-delta9-3-hydroxyC28:1-[acp] <-> a trans-delta2-cis-delta9-C28:2-[acp] + H2O in the cytosol. _RXN1G_266, encoded by G185E-4778 or G185E-4777.
- a trans-delta2-cis-delta9-C28:2-[acp] + NADH + H+ <-> a cis-delta9-C28:1-[acp] + NAD+ in the cytosol. _RXN1G_285, encoded by G185E-5668.
- a cis-delta11-3-oxo-C30:1-[acp] + NADPH + H+ <-> a cis-delta11-3-hydroxyC30:1-[acp] + NADP+ in the cytosol. _RXN1G_163, encoded by G185E-5667.
- a cis-delta11-3-hydroxyC30:1-[acp] <-> a trans-delta2-cis-delta11-C30:2-[acp] + H2O in the cytosol. _RXN1G_188, encoded by G185E-4778 or G185E-4777.
- a trans-delta2-cis-delta11-C30:2-[acp] + NADH + H+ <-> a cis-delta11-C30:1-[acp] + NAD+ in the cytosol. _RXN1G_210, encoded by G185E-5668.
- a cis-delta13-3-oxo-C32:1-[acp] + NADPH + H+ <-> a cis-delta13-3-hydroxyC32:1-[acp] + NADP+ in the cytosol. _RXN1G_260, encoded by G185E-5667.
- a cis-delta13-3-hydroxyC32:1-[acp] <-> a trans-delta2-cis-delta13-C32:2-[acp] + H2O in the cytosol. _RXN1G_279, encoded by G185E-4778 or G185E-4777.
- a trans-delta2-cis-delta13-C32:2-[acp] + NADH + H+ <-> a cis-delta13-C32:1-[acp] + NAD+ in the cytosol. _RXN1G_299, encoded by G185E-5668.
- a cis-delta15-3-oxo-C34:1-[acp] + NADPH + H+ <-> a cis-delta15-3-hydroxyC34:1-[acp] + NADP+ in the cytosol. _RXN1G_358, encoded by G185E-5667.
- a cis-delta15-3-hydroxyC34:1-[acp] <-> a trans-delta2-cis-delta15-C34:2-[acp] + H2O in the cytosol. _RXN1G_377, encoded by G185E-4778 or G185E-4777.
- a trans-delta2-cis-delta15-C34:2-[acp] <-> a cis,cis-delta3,15-C34:2-[acp] in the cytosol. _RXN1G_674, encoded by G185E-5308 or G185E-5309.
- a trans-delta2-cis-delta15-C34:2-[acp] + NADH + H+ <-> a cis-delta15-C34:1-[acp] + NAD+ in the cytosol. _RXN1G_396, encoded by G185E-5668.
- a cis-delta17-3-oxo-C36:1-[acp] + NADPH + H+ <-> a cis-delta17-3-hydroxyC36:1-[acp] + NADP+ in the cytosol. _RXN1G_881, encoded by G185E-5667.
- a cis-delta17-3-hydroxyC36:1-[acp] <-> a trans-delta2-cis-delta17-C36:2-[acp] + H2O in the cytosol. _RXN1G_912, encoded by G185E-4778 or G185E-4777.
- a trans-delta2-cis-delta17-C36:2-[acp] + NADH + H+ -> a cis-delta17-C36:1-[acp] + NAD+ in the cytosol. _RXN1G_962, encoded by G185E-5668.
- a cis-delta19-3-oxo-C38:1-[acp] + NADPH + H+ <-> a cis-delta19-3-hydroxyC38:1-[acp] + NADP+ in the cytosol. _RXN1G_1053, encoded by G185E-5667.
- a cis-delta19-3-hydroxyC38:1-[acp] <-> a trans-delta2-cis-delta19-C38:2-[acp] + H2O in the cytosol. _RXN1G_1084, encoded by G185E-4778 or G185E-4777.
- a trans-delta2-cis-delta19-C38:2-[acp] + NADH + H+ <-> a cis-delta19-C38:1-[acp] + NAD+ in the cytosol. _RXN1G_1130, encoded by G185E-5668.
- a cis-delta21-3-oxo-C40:1-[acp] + NADPH + H+ <-> a cis-delta21-3-hydroxyC40:1-[acp] + NADP+ in the cytosol. _RXN1G_287, encoded by G185E-5667.
- a cis-delta21-3-hydroxyC40:1-[acp] <-> a trans-delta2-cis-delta21-C40:2-[acp] + H2O in the cytosol. _RXN1G_355, encoded by G185E-4778 or G185E-4777.
- a trans-delta2-cis-delta21-C40:2-[acp] <-> a cis,cis-delta3,21-C40:2-[acp] in the cytosol. _RXN1G_53, encoded by G185E-5309 or G185E-5308.
- a cis,cis-delta5,17-3-oxo-C36:2-[acp] + NADPH + H+ <-> a cis,cis-delta5,17-3-hydroxyC36:2[acp] + NADP+ in the cytosol. _RXN1G_408, encoded by G185E-5667.
- a cis,cis-delta5,17-3-hydroxyC36:2[acp] <-> a trans-delta2-cis,cis-5,17-C36:3-[acp] + H2O in the cytosol. _RXN1G_464, encoded by G185E-4778 or G185E-4777.
- a trans-delta2-cis,cis-5,17-C36:3-[acp] + NADH + H+ <-> a cis,cis-delta5,17-C36:2-[acp] + NAD+ in the cytosol. _RXN1G_193, encoded by G185E-5668.
- a cis,cis-delta7,19-3-oxo-C38:2-[acp] + NADPH + H+ <-> a cis,cis-delta7,19-3-hydroxyC38:2-[acp] + NADP+ in the cytosol. _RXN1G_262, encoded by G185E-5667.
- a cis,cis-delta7,19-3-hydroxyC38:2-[acp] <-> a trans-delta2-cis-cis-delta7-19-C38:3-[acp] + H2O in the cytosol. _RXN1G_308, encoded by G185E-4778 or G185E-4777.
- a trans-delta2-cis-cis-delta7-19-C38:3-[acp] + NADH + H+ <-> a cis,cis-delta7,19-C38:2-[acp] + NAD+ in the cytosol. _RXN1G_339, encoded by G185E-5668.
- a cis,cis-delta9,21-3-oxo-C40:2-[acp] + NADPH + H+ <-> a cis,cis-delta 9,21-3-hydroxy C40:2-[acyl-carrier-protein] + NADP+ in the cytosol. _RXN1G_252, encoded by G185E-5667.
- a cis,cis-delta 9,21-3-hydroxy C40:2-[acyl-carrier-protein] <-> a trans-delta2-cis,cis-9,21-C40:3-[acp] + H2O in the cytosol. _RXN1G_309, encoded by G185E-4778 or G185E-4777.
- a trans-delta2-cis,cis-9,21-C40:3-[acp] + NADH + H+ <-> a cis,cis-delta9,21-C40:2-[acp] + NAD+ in the cytosol. _RXN1G_509, encoded by G185E-5668.
- a cis,cis-delta11,23-3-oxo-C42:2-[acp] + NADPH + H+ <-> a cis,cis-delta 11,23-3-hydroxy C42:2-[acyl-carrier-protein] + NADP+ in the cytosol. _RXN1G_637, encoded by G185E-5667.
- a cis,cis-delta 11,23-3-hydroxy C42:2-[acyl-carrier-protein] <-> a trans-delta2-cis,cis-delta11,23-C42:3-[acp] + H2O in the cytosol. _RXN1G_127, encoded by G185E-4778 or G185E-4777.
- a trans-delta2-cis,cis-delta11,23-C42:3-[acp] + NADH + H+ <-> a cis,cis-delta11,23-C42:2-[acp] + NAD+ in the cytosol. _RXN1G_196, encoded by G185E-5668.
- a cis,cis-delta13,25-3-oxo-C44:2-[acp] + NADPH + H+ <-> a cis,cis 13,25-3-hydroxy C44:2-[acyl-carrier-protein] + NADP+ in the cytosol. _RXN1G_203, encoded by G185E-5667.
- a cis,cis 13,25-3-hydroxy C44:2-[acyl-carrier-protein] <-> a trans-delta2-cis,cis-delta13,25-C44:3-[acp] + H2O in the cytosol. _RXN1G_294, encoded by G185E-4778 or G185E-4777.
- a trans-delta2-cis,cis-delta13,25-C44:3-[acp] + NADH + H+ <-> a cis,cis-delta13,25-C44:2-[acp] + NAD+ in the cytosol. _RXN1G_337, encoded by G185E-5668.
- a cis,cis-delta15,27-3-oxo-C46:2-[acp] + NADPH + H+ <-> a cis,cis-delta15,27-3-hydroxyC46:2-[acp] + NADP+ in the cytosol. _RXN1G_481, encoded by G185E-5667.
- a cis,cis-delta15,27-3-hydroxyC46:2-[acp] <-> a trans-delta2-cis,cis-delta15,27-C46:3-[acp] + H2O in the cytosol. _RXN1G_554, encoded by G185E-4779 or G185E-4778.
- a trans-delta2-cis,cis-delta15,27-C46:3-[acp] + NADH + H+ <-> a cis,cis-delta15,27-C46:2-[acp] + NAD+ in the cytosol. _RXN1G_607, encoded by G185E-5668.
- a cis,cis-delta17,29-3-oxo-C48:2-[acp] + NADPH + H+ <-> a cis,cis-delta 17,29-3-hydroxy C48:2-[acyl-carrier-protein] + NADP+ in the cytosol. _RXN1G_717, encoded by G185E-5667.
- a cis,cis-delta 17,29-3-hydroxy C48:2-[acyl-carrier-protein] <-> a trans-delta2-cis,cis-delta17,29-C48:3-[acp] + H2O in the cytosol. _RXN1G_760, encoded by G185E-4779 or G185E-4778.
- a trans-delta2-cis,cis-delta17,29-C48:3-[acp] + NADH + H+ <-> a cis,cis-delta17,29-C48:2-[acp] + NAD+ in the cytosol. _RXN1G_820, encoded by G185E-5668.
- a cis,cis-delta19,31-3-oxo-C50:2-[acp] + NADPH + H+ <-> a cis,cis-delta19,31-3-hydroxyC50:2-[acp] + NADP+ in the cytosol. _RXN1G_951, encoded by G185E-5667.
- a cis,cis-delta19,31-3-hydroxyC50:2-[acp] <-> a trans-delta2-cis,cis-delta19,31-C50:3-[acp] + H2O in the cytosol. _RXN1G_1004, encoded by G185E-4779 or G185E-4778.
- a trans-delta2-cis,cis-delta19,31-C50:3-[acp] + NADH + H+ <-> a cis,cis-delta19,31-C50:2-[acp] + NAD+ in the cytosol. _RXN1G_1057, encoded by G185E-5668.
- a cis,cis-delta5,23-3-oxo-C42:2-[acp] + NADPH + H+ <-> a cis,cis-delta5,23-3-hydroxyC42:2-[acp] + NADP+ in the cytosol. _RXN1G_182, encoded by G185E-5667.
- a cis,cis-delta5,23-3-hydroxyC42:2-[acp] <-> a trans-delta2-cis,cis-delta5,23-C42:3-[acp] + H2O in the cytosol. _RXN1G_214, encoded by G185E-4778 or G185E-4777.
- a trans-delta2-cis,cis-delta5,23-C42:3-[acp] + NADH + H+ <-> a cis,cis-delta5,23-C42:2-[acp] + NAD+ in the cytosol. _RXN1G_248, encoded by G185E-5668.
- a cis,cis-delta7,25-3-oxo-C44:2-[acp] + NADPH + H+ <-> a cis,cis-delta7,25-3-hydroxyC44:2-[acp] + NADP+ in the cytosol. _RXN1G_384, encoded by G185E-5667.
- a cis,cis-delta7,25-3-hydroxyC44:2-[acp] <-> a trans-delta2-cis,cis-delta7,25-C44:3-[acp] + H2O in the cytosol. _RXN1G_425, encoded by G185E-4778 or G185E-4777.
- a trans-delta2-cis,cis-delta7,25-C44:3-[acp] + NADH + H+ <-> a cis,cis-delta7,25-C44:2-[acp] + NAD+ in the cytosol. _RXN1G_468, encoded by G185E-5668.
- a cis,cis-delta9,27-3-oxo-C46:2-[acp] + NADPH + H+ <-> a cis,cis-delta9,27-3-hydroxyC46:2-[acp] + NADP+ in the cytosol. _RXN1G_613, encoded by G185E-5667.
- a cis,cis-delta9,27-3-hydroxyC46:2-[acp] <-> a trans-delta2-cis,cis-delta9,27-C46:3-[acp] + H2O in the cytosol. _RXN1G_645, encoded by G185E-4779 or G185E-4778.
- a trans-delta2-cis,cis-delta9,27-C46:3-[acp] + NADH + H+ <-> a cis,cis-delta9,27-C46:2-[acp] + NAD+ in the cytosol. _RXN1G_686, encoded by G185E-5668.
- a cis,cis-delta11,29-3-oxo-C48:2-[acp] + NADPH + H+ <-> a cis,cis-delta 11,29-3-hydroxy C48:2-[acyl-carrier-protein] + NADP+ in the cytosol. _RXN1G_853, encoded by G185E-5667.
- a cis,cis-delta 11,29-3-hydroxy C48:2-[acyl-carrier-protein] <-> a trans-delta2-cis,cis-delta11,29-C48:3-[acp] + H2O in the cytosol. _RXN1G_884, encoded by G185E-4779 or G185E-4778.
- a trans-delta2-cis,cis-delta11,29-C48:3-[acp] + NADH + H+ <-> a cis,cis-delta11,29-C48:2-[acp] + NAD+ in the cytosol. _RXN1G_915, encoded by G185E-5668.
- a cis,cis-delta13,31-3-oxo-C50:2-[acp] + NADPH + H+ <-> a cis,cis-delta 13,31-3-hydroxy C50:2-[acyl-carrier-protein] + NADP+ in the cytosol. _RXN1G_1050, encoded by G185E-5667.
- a cis,cis-delta 13,31-3-hydroxy C50:2-[acyl-carrier-protein] <-> a trans-delta2-cis,cis-delta13,31-C50:3-[acp] + H2O in the cytosol. _RXN1G_1081, encoded by G185E-4779 or G185E-4778.
- a trans-delta2-cis,cis-delta13,31-C50:3-[acp] + NADH + H+ <-> a cis,cis-delta13,31-C50:2-[acp] + NAD+ in the cytosol. _RXN1G_1117, encoded by G185E-5668.
- a cis,cis-delta15,33-3-oxo-C52:2-[acp] + NADPH + H+ <-> a cis,cis-delta 15,33-3-hydroxy-C52:2-[acyl-carrier-protein] + NADP+ in the cytosol. _RXN1G_1247, encoded by G185E-5667.
- a cis,cis-delta 15,33-3-hydroxy-C52:2-[acyl-carrier-protein] <-> a trans-delta2-cis,cis-delta15,33-C52:3-[acp] + H2O in the cytosol. _RXN1G_1278, encoded by G185E-4779 or G185E-4778.
- a trans-delta2-cis,cis-delta15,33-C52:3-[acp] + NADH + H+ <-> a cis,cis-delta15,33-C52:2-[acp] + NAD+ in the cytosol. _RXN1G_1325, encoded by G185E-5668.
- a cis,cis-delta19,37-3-oxo-C56:2-[acp] + NADPH + H+ <-> a cis,cis-delta 19,37-3-hydroxy-C56:2-[acyl-carrier-protein] + NADP+ in the cytosol. _RXN1G_409, encoded by G185E-5667.
- a cis,cis-delta 19,37-3-hydroxy-C56:2-[acyl-carrier-protein] <-> a trans-delta2-cis,cis-delta19,37-C56:3-[acp] + H2O in the cytosol. _RXN1G_440, encoded by G185E-4779 or G185E-4778.
- a trans-delta2-cis,cis-delta19,37-C56:3-[acp] + NADH + H+ <-> a cis,cis-delta19-37-C56:2-[acp] + NAD+ in the cytosol. _RXN1G_471, encoded by G185E-5668.
- a cis,cis-delta21,39-3-oxo-C58:2-[acp] + NADPH + H+ <-> a cis,cis-delta-21,39-3-hydroxy-C58:2-[acyl-carrier-protein] + NADP+ in the cytosol. _RXN1G_617, encoded by G185E-5667.
- a cis,cis-delta-21,39-3-hydroxy-C58:2-[acyl-carrier-protein] <-> a trans-delta2-cis,cis-delta21,39-C58:3-[acp] + H2O in the cytosol. _RXN1G_648, encoded by G185E-4779 or G185E-4778.
- a trans-delta2-cis,cis-delta21,39-C58:3-[acp] + NADH + H+ <-> a cis,cis-delta21,39-C58:2-[acp] + NAD+ in the cytosol. _RXN1G_679, encoded by G185E-5668.
- CPD1G-124 + 2-carboxyhexacosanoyl-CoA + PKS13 <-> 3-oxo-C78-alpha-mycolate-pks13 + AMP + CoA + CO2 in the cytosol. _RXN1G_181, no gene assigned.
- CPD1G-204 + 2-carboxyhexacosanoyl-CoA + PKS13 <-> 3-oxo-C85-cis-methoxy-mycolate-pks13 + CoA + AMP + CO2 in the cytosol. _RXN1G_98, no gene assigned.
- CPD1G-252 + 2-carboxyhexacosanoyl-CoA + PKS13 <-> 3-oxo-C86-trans-methoxy-mycolate-pks13 + CO2 + CoA + AMP in the cytosol. _RXN1G_295, no gene assigned.
- CPD1G-360 + 2-carboxyhexacosanoyl-CoA + PKS13 <-> 3-oxo-C86-cis-keto-mycolate-pks13 + CO2 + CoA + AMP in the cytosol. _RXN1G_296, no gene assigned.
- CPD1G-408 + 2-carboxyhexacosanoyl-CoA + PKS13 <-> 3-oxo-C87-trans-keto-mycolate-pks13 + CO2 + CoA + AMP in the cytosol. _RXN1G_297, no gene assigned.
- a (5Z)-3-oxo-dodec-5-enoyl-[acp] + NADPH + H+ <-> a (3R)-hydroxy cis delta5-dodecenoyl-[acp] + NADP+ in the cytosol. _RXN0_2142, encoded by EG11318.
- a (3R)-hydroxy cis delta5-dodecenoyl-[acp] <-> H2O + Trans-D3-cis-D5-dodecenoyl-ACPs in the cytosol. _RXN0_2144, encoded by EG11284.
- Trans-D3-cis-D5-dodecenoyl-ACPs + NADH + H+ <-> NAD+ + Cis-dodec-5-enoyl-[acyl-carrier protein] (n-C12:1) in the cytosol. _RXN0_2145, encoded by EG11528.
- Acyl-[acyl-carrier protein] + Glycerol 3-phosphate -> 1 Acyl sn glycerol 3 phosphate + Acyl carrier protein in the cytosol. _RXN_10462, encoded by AT1G32200 or HS04350 or EG10740.
- Dihydroxyacetone phosphate + Iminoaspartate -> Phosphate + Quinolinate + 2 H2O in the cytosol. _QUINOLINATE_SYNTHA_RXN, encoded by AT5G50210 or EG10630.
- 1,6-di-O-phosphono-beta-D-fructofuranose + H2O -> Beta-D-Fructose 6-phosphate + Phosphate in the cytosol. _F16BDEPHOS_RXN, encoded by G-405 or G-11888 or AT1G43670 or AT3G54050-WS or HS09189 or HS05462 or EG10727 or EG11239 or EG11245 or EG11517 or EG10283.
- Formaldehyde + NAD+ + H2O -> Formate + NADH + 2 H+ in the cytosol. _FORMALDEHYDE_DEHYDROGENASE_RXN, encoded by G-3161 or G18NG-12413.
- Mma + 2 Oxidized-Amicyanins + H2O <-> Ammonia + Formaldehyde + 2 H+ + 2 Reduced amicyanin in the cytosol. _RXN_2841, encoded by G-2962 or G-2961 or G-2966 or G-2965 or G-2968 or G-2967 or G-2970 or G-2969.
- ATP + 3'-phosphoadenosine 5'-{3-[(3R)-3-hydroxy-2,2-dimethyl-4-oxo-4-{[3-({2-[(hexacosanoyl)sulfanyl]ethyl}amino)-3-oxopropyl]amino}butyl] dihydrogen diphosphate} + Bicarbonate <-> 2-carboxyhexacosanoyl-CoA + ADP + Phosphate + H+ in the cytosol. _RXN1G_4355, encoded by G185E-8095 or G185E-7554.
- Behenoyl-ACPs + Malonyl-CoA + H+ <-> 3-oxo-lignoceroyl-ACPs + CO2 + CoA in the cytosol. _RXN1G_499, encoded by G185E-6762.
- 3-oxo-lignoceroyl-ACPs + NADPH + H+ <-> R-3-hydroxylignoceroyl-ACPs + NADP+ in the cytosol. _RXN1G_508, encoded by G185E-6762.
- R-3-hydroxylignoceroyl-ACPs <-> a trans-tetracos-2-enoyl-[acp] + H2O in the cytosol. _RXN1G_517, encoded by G185E-6762.
- a trans-tetracos-2-enoyl-[acp] + NADH + H+ <-> Lignoceroyl-ACPs + NAD+ in the cytosol. _RXN1G_526, encoded by G185E-6762.
- a [biotin carboxyl-carrier-protein dimer]-N6-biotinyl-L-lysine + Bicarbonate + ATP -> Phosphate + a [carboxyl-carrier protein dimer]-N6-carboxybiotinyl-L-lysine + ADP + H+ in the cytosol. _BIOTIN_CARBOXYL_RXN, encoded by HS05598 or HS01211 or G-10369 or G-10368 or G-10367 or G-15076 or G-10474 or G-10475 or G-10476 or AT5G35360 or EG10276.
- a cis-delta5-3-oxo-C24:1-[acp] + NADPH + H+ <-> a cis-delta5-3-hydroxyC24:1-[acp] + NADP+ in the cytosol. _RXN1G_72, encoded by G185E-5667.
- a cis-delta5-3-hydroxyC24:1-[acp] <-> a trans-delta2-cis-delta5-C24:2-[acp] + H2O in the cytosol. _RXN1G_27, encoded by G185E-4778 or G185E-4777.
- a trans-delta2-cis-delta5-C24:2-[acp] + NADH + H+ <-> a cis-delta5-C24:1-[acp] + NAD+ in the cytosol. _RXN1G_171, encoded by G185E-5668.
- a trans-docos-2-enoyl-[acp] + NADH + H+ <-> Behenoyl-ACPs + NAD+ in the cytosol. _RXN1G_488, encoded by G185E-6762.
- Octadecanoate (n-C18:0) + CoA + ATP <-> Stearoyl-CoA (n-C18:0CoA) + AMP + Diphosphate in the cytosol. _RXN_16380, no gene assigned.
- 1.5e-06 Octadecanoate (n-C18:0) -> FAME in the cytosol. _BM_FAME, no gene assigned.
- H2O + UDP-2,3-bis(3-hydroxytetradecanoyl)glucosamine -> 2 H+ + 2,3-Bis(3-hydroxytetradecanoyl)-beta-D-glucosaminyl 1-phosphate + UMP in the cytosol. _LIPIDXSYNTHESIS_RXN, encoded by G-55034 or G-55035 or EG12666.
- 2,3-Bis(3-hydroxytetradecanoyl)-beta-D-glucosaminyl 1-phosphate + UDP-2,3-bis(3-hydroxytetradecanoyl)glucosamine <-> H+ + Lipid A Disaccharide + UDP in the cytosol. _LIPIDADISACCHARIDESYNTH_RXN, encoded by EG10546.
- Lipid A Disaccharide + ATP <-> H+ + 2,3,2'3'-Tetrakis(beta-hydroxymyristoyl)-D-glucosaminyl-1,6-beta-D-glucosamine 1,4'-bisphosphate + ADP in the cytosol. _TETRAACYLDISACC4KIN_RXN, encoded by EG11409.
- UDP-3-O-(3-hydroxytetradecanoyl)-N-acetylglucosamine + H2O -> UDP-3-O-[(3R)-3-hydroxytetradecanoyl]-alpha-D-glucosamine + Acetate in the cytosol. _UDPACYLGLCNACDEACETYL_RXN, encoded by EG10265.
- UDP-N-acetyl-D-glucosamine <-> LFTYTUAZOPRMMI-NESSUJCYSA-L in the cytosol. _UDP_N_ACETYLGLUCOSAMINE_4_EPIMERASE_RXN, encoded by BSU38860 or G-10027 or G-10028 or HS04117 or G-10034 or G-44735 or G185E-7913.
- 2 NAD+ + UDP-N-acetyl-D-glucosamine + H2O <-> 2 NADH + 3 H+ + (2S,3S,4R,5R,6R)-5-acetamido-6-({[({[(2R,3S,4R,5R)-5-(2,4-dioxo-3,4-dihydropyrimidin-1(2H)-yl)-3,4-dihydroxytetrahydrofuran-2-yl]methoxy}phosphinato)oxy]phosphinato}oxy)-3,4-dihydroxytetrahydro-2H-pyran-2-carboxylate in the cytosol. _111136_RXN, encoded by G-15292 or G-17654.
- (2S,3S,4R,5R,6R)-5-acetamido-6-({[({[(2R,3S,4R,5R)-5-(2,4-dioxo-3,4-dihydropyrimidin-1(2H)-yl)-3,4-dihydroxytetrahydrofuran-2-yl]methoxy}phosphinato)oxy]phosphinato}oxy)-3,4-dihydroxytetrahydro-2H-pyran-2-carboxylate + NAD+ <-> FQYJGWJSECSVLP-AZKAKUJRSA-K + NADH + H+ in the cytosol. _RXN_13585, encoded by G-15293.
- (2S,3S,4R,5R,6R)-5-acetamido-6-({[({[(2R,3S,4R,5R)-5-(2,4-dioxo-3,4-dihydropyrimidin-1(2H)-yl)-3,4-dihydroxytetrahydrofuran-2-yl]methoxy}phosphinato)oxy]phosphinato}oxy)-3,4-dihydroxytetrahydro-2H-pyran-2-carboxylate <-> DZOGQXKQLXAPND-ALERELDYSA-N in the cytosol. _RXN_16259, encoded by G-10027.
- UDP-N-acetyl-D-glucosamine <-> LFTYTUAZOPRMMI-ZYQOOJPVSA-L in the cytosol. _UDPGLCNACEPIM_RXN, encoded by BSU35660 or G-44666 or G-44682 or EG11451.
- 2 NAD+ + LFTYTUAZOPRMMI-ZYQOOJPVSA-L + H2O <-> 2 NADH + 3 H+ + DZOGQXKQLXAPND-XHUKORKBSA-K in the cytosol. _UDPMANNACADEHYDROG_RXN, encoded by EG11452.
- UDP-N-acetyl-D-glucosamine -> UDP-2-acetamido-2,6-dideoxy-alpha-D-xylo-hex-4-ulose + H2O in the cytosol. _RXN_13252, encoded by G-15102 or G-15121 or G-17659 or G-54972.
- UDP-2-acetamido-2,6-dideoxy-alpha-D-xylo-hex-4-ulose + NADH + H+ <-> CPD-15648 + NAD+ in the cytosol. _RXN_14769, encoded by G-17661.
- UDP-2-acetamido-2,6-dideoxy-alpha-D-xylo-hex-4-ulose + NADH + H+ <-> CPD-15647 + NAD+ in the cytosol. _RXN_14767, encoded by G-17660 or G-27203.
- UDP-N-acetyl-D-glucosamine -> UDP-2-acetamido-2,6-dideoxy-beta-L-arabino-hex-4-ulose + H2O in the cytosol. _RXN_9998, encoded by HP0840 or G-17655 or G-17668 or G-44216.
- UDP-2-acetamido-2,6-dideoxy-beta-L-arabino-hex-4-ulose <-> UDP-2-acetamido-2,6-dideoxy-beta-L-lyxo-hex-4-ulose in the cytosol. _RXN_14759, encoded by G-17656 or G-17663.
- UDP-2-acetamido-2,6-dideoxy-beta-L-lyxo-hex-4-ulose + NADH + H+ <-> CPD-15645 + NAD+ in the cytosol. _RXN_14763, encoded by G-17663.
- CPD-15645 <-> CPD-15646 in the cytosol. _RXN_14764, encoded by G-17662.
- UDP-2-acetamido-2,6-dideoxy-beta-L-lyxo-hex-4-ulose + NADH + H+ <-> INJACODUUNZJCO-GOGQOHCTSA-L + NAD+ in the cytosol. _RXN_14760, encoded by G-17656.
- INJACODUUNZJCO-GOGQOHCTSA-L <-> INJACODUUNZJCO-NAGKVERXSA-L in the cytosol. _RXN_14761, encoded by G-17657.
- 1-deoxy-1-(N6-lysino)-D-fructose + ATP -> 4-Phospho-L-aspartate + ADP in the cytosol. _ASPARTATEKIN_RXN, encoded by G-55014 or G-4962 or G-4961 or G-5062 or G-5061 or G-5063 or AT3G02020 or G-58240 or BSU16760 or EG10590 or EG10998 or EG10550.
- 4-Phospho-L-aspartate + NADPH + H+ <-> L-Aspartate 4-semialdehyde + Phosphate + NADP+ in the cytosol. _ASPARTATE_SEMIALDEHYDE_DEHYDROGENASE_RXN, encoded by G-55013 or G-5064 or AT1G14810 or G-12137 or G-58241 or EG10088.
- L-Aspartate 4-semialdehyde + 1,3-DIAMINOPROPANE + NADPH + H+ -> (2S)-2-ammonio-4-[(3-ammoniopropyl)ammonio]butanoate + NADP+ + H2O in the cytosol. _RXN_11565, encoded by G-12133 or G-55123.
- H+ + (2S)-2-ammonio-4-[(3-ammoniopropyl)ammonio]butanoate -> 1,7-diamino-4-azaheptane + CO2 in the cytosol. _RXN_9380, encoded by G-10629 or G-12134 or G-12136.
- L-Aspartate 4-semialdehyde + NADH + H+ <-> L-Homoserine + NAD+ in the cytosol. _HOMOSERDEHYDROG_RXN, encoded by EG10590 or EG10998.
- L-Homoserine + ATP -> H+ + O-Phospho-L-homoserine + ADP in the cytosol. _HOMOSERKIN_RXN, encoded by G-80660 or G-1361 or G-11197 or EG10999.
- O-Phospho-L-homoserine + H2O -> Phosphate + L-Threonine in the cytosol. _THRESYN_RXN, encoded by G-11198 or EG11000.
- L-Threonine -> (2Z)-2-aminobut-2-enoic acid + H2O + H+ in the cytosol. _RXN_15122, encoded by HS05952 or HS06616 or EG10990 or EG10493.
- (2Z)-2-aminobut-2-enoic acid -> 2-iminiobutanoate in the cytosol. _RXN_15121, encoded by HS05952 or HS06616 or EG10990 or EG10493 or G-44600 or G-6564 or YAL012W or EG10582 or HS04050.
- 2-iminiobutanoate + H2O + H+ -> 2-Oxobutanoate + Ammonia in the cytosol. _RXN_15123, encoded by STM4458.
- TRNA(Thr) + L-Threonine + ATP <-> L-Threonyl-tRNA(Thr) + Diphosphate + AMP in the cytosol. _THREONINE__TRNA_LIGASE_RXN, encoded by EG11001.
- L-Threonine + ATP <-> L-Threonine O-3-phosphate + ADP + H+ in the cytosol. _RXN_8626, encoded by G-80557 or G-80556 or G-10070.
- L-Threonine O-3-phosphate + H+ -> D-1-Aminopropan-2-ol O-phosphate + CO2 in the cytosol. _41181_RXN, encoded by G-9854 or G-500 or G-80556.
- L-Threonine + NAD+ <-> L-2-Amino-3-oxobutanoate + NADH + H+ in the cytosol. _THREODEHYD_RXN, encoded by EG12293 or EG10993.
- L-2-Amino-3-oxobutanoate + H+ -> Aminoacetone + CO2 in the cytosol. _THREOSPON_RXN, no gene assigned.
- Aminoacetone + H2O + O2 -> Methylglyoxal + Ammonia + Hydrogen peroxide in the cytosol. _AMACETOXID_RXN, encoded by EG13139.
- H+ + Methylglyoxal + NADPH <-> Acetol + NADP+ in the cytosol. _RXN0_4281, encoded by HS01502 or AT1G54870 or AT3G04000 or AT2G24190 or AT2G37770 or AT2G37760 or EG11648 or G7564 or G7558 or G7565 or G6967.
- Acetol + NADH + H+ <-> (S)-Propane-1,2-diol + NAD+ in the cytosol. _RXN_8632, encoded by HS01502 or EG11904.
- (S)-Propane-1,2-diol -> Propanal + H2O in the cytosol. _PROPANEDIOL_DEHYDRATASE_RXN, encoded by G-80415 or STM2040 or STM2041 or STM2042.
- Propanal + NADH + H+ -> 1-Propanol + NAD+ in the cytosol. _RXN_13198, encoded by STM2052 or G3O-32155.
- Propanal + CoA + NAD+ -> Propanoyl-CoA + NADH + H+ in the cytosol. _RXN_12736, encoded by G-14733 or G-14749 or G185E-7812 or STM2051.
- 1-deoxy-1-(N6-lysino)-D-fructose + O2 -> H+ + Iminoaspartate + Hydrogen peroxide in the cytosol. _L_ASPARTATE_OXID_RXN, encoded by AT5G14760 or EG10631.
- TRNA(Asp) + 1-deoxy-1-(N6-lysino)-D-fructose + ATP <-> L-Aspartyl-tRNA(Asp) + Diphosphate + AMP in the cytosol. _ASPARTATE__TRNA_LIGASE_RXN, encoded by G-10740 or G-10741 or EG10097.
- H+ + 1-deoxy-1-(N6-lysino)-D-fructose -> Beta-Alanine + CO2 in the cytosol. _ASPDECARBOX_RXN, encoded by G-9457 or EG11747.
- ATP + 1-deoxy-1-(N6-lysino)-D-fructose + Ammonia <-> Diphosphate + AMP + L-Asparagine + H+ in the cytosol. _ASNSYNA_RXN, encoded by EG10092 or EG10091.
- TRNA(Asn) + L-Asparagine + ATP <-> L-Asparaginyl-tRNA(Asn) + Diphosphate + AMP in the cytosol. _ASPARAGINE__TRNA_LIGASE_RXN, encoded by G-10743 or EG10094.
- 1-deoxy-1-(N6-lysino)-D-fructose <-> Asp D in the cytosol. _ASPARTATE_RACEMASE_RXN, encoded by G-11869.
- TRNA(Phe) + L-Phenylalanine + ATP <-> L-Phenylalanyl-tRNA(Phe) + Diphosphate + AMP in the cytosol. _PHENYLALANINE__TRNA_LIGASE_RXN, encoded by EG10710 or EG10709.
- TRNA(Val) + L-Valine + ATP <-> L-Valyl-tRNA(Val) + Diphosphate + AMP in the cytosol. _VALINE__TRNA_LIGASE_RXN, encoded by EG11067.
- Ammonia + 2 ATP + Bicarbonate -> 2 ADP + Carbamoyl phosphate + 2 H+ + Phosphate in the cytosol. _RXN_13202, encoded by HS00415.
- Bicarbonate + H+ <-> CO2 + H2O in the cytosol. _RXN0_5224, encoded by G-11111 or AT3G01500 or G-43870 or G-43871 or HS05785 or TX72_RS11470 or TX72_RS09430 or TX72_RS01030 or TX72_RS11455 or TX72_RS11460 or TX72_RS11590 or TX72_RS11465 or TX72_RS01040 or TX72_RS01035 or TX72_RS07640 or TX72_RS11390 or TX72_RS10380 or TX72_RS11185 or TX72_RS08620 or TX72_RS08625 or TX72_RS08615 or EG10176 or EG12319.
- O-Phospho-4-hydroxy-L-threonine + NAD+ <-> 1-Amino-3-(phosphohydroxy)propan-2-one + CO2 + NADH in the cytosol. _RXN_13179, encoded by EG10691.
- LL-2,6-Diaminoheptanedioate -> Meso-2,6-Diaminoheptanedioate in the cytosol. _DIAMINOPIMEPIM_RXN, encoded by G-4881 or G-5086 or EG10209.
- Meso-2,6-Diaminoheptanedioate + H+ -> L-Lysine + CO2 in the cytosol. _DIAMINOPIMDECARB_RXN, encoded by G-5081 or AT3G14390 or AT5G11880 or EG10549.
- L-Lysine + TRNA(Lys) + ATP <-> L-Lysine-tRNA (Lys) + Diphosphate + AMP in the cytosol. _LYSINE__TRNA_LIGASE_RXN, encoded by EG10553 or EG10552.
- L-Lysine + H+ -> 1,5-Diaminopentane + CO2 in the cytosol. _LYSDECARBOX_RXN, encoded by G-9554 or SCO2782 or G-11637 or G-11647 or G6094 or EG10131.
- (2S)-2-amino-6-oxoheptanedioic acid + Ammonia + NADPH + H+ <-> Meso-2,6-Diaminoheptanedioate + NADP+ + H2O in the cytosol. _DIAMINOPIMELATE_DEHYDROGENASE_RXN, encoded by G-5087 or G-5101.
- LysW-L-ornithine + H2O -> Ornithine + LysW-C-Terminal-L-Glutamate in the cytosol. _RXN_15004, encoded by G-17816.
- Ornithine <-> Orn D in the cytosol. _ORNITHINE_RACEMASE_RXN, encoded by G-11574 or G-58279.
- Orn D <-> (2R,4S)-2,4-diaminopentanoate in the cytosol. _ORNMUTST_RXN, encoded by G-9592 or G-9593.
- (2R,4S)-2,4-diaminopentanoate + H2O + NAD+ <-> (2R)-2-amino-4-oxopentanoate + Ammonia + NADH + H+ in the cytosol. _24_DIAMINOPENTANOATE_DEHYDROGENASE_RXN, encoded by G-11571.
- CoA + (2R)-2-amino-4-oxopentanoate -> Acetyl-CoA + D-Alanine in the cytosol. _AKPTHIOL_RXN, encoded by G-11572 or G-11573.
- ATP + 2 D-Alanine <-> ADP + D-Alanyl-D-alanine + H+ + Phosphate in the cytosol. _DALADALALIG_RXN, encoded by G185E-7236 or G-11847 or EG10214 or EG10213.
- CPD0-1082 + H2O <-> (2S,6R)-2-azaniumyl-6-{[(4R)-4-{[(2S)-2-azaniumylpropanoyl]amino}-4-carboxylatobutanoyl]amino}heptanedioate + D-Alanine in the cytosol. _RXN0_5227, encoded by G-55110 or G7147 or G6621.
- H+ + Ornithine -> CO2 + Putrescine in the cytosol. _ORNDECARBOX_RXN, encoded by G-19 or HS03935 or G-11436 or G-11437 or G-11438 or YKL184W or EG10964 or EG10961.
- L-Cysteate + H2O -> Sulfite + Pyruvate + Ammonia + H+ in the cytosol. _44125_RXN, encoded by G-12196 or G-12230.
- 3 NADPH + 5 H+ + Sulfite <-> Hydrogen sulfide + 3 NADP+ + 3 H2O in the cytosol. _SULFITE_REDUCT_RXN, encoded by YJR137C or YFR030W or EG10190 or EG10191.
- H+ + 3spyr -> 2-sulfoacetaldehyde + CO2 in the cytosol. _R231_RXN, encoded by G-1626 or G-1625 or G-12226 or G-12227 or G-12233.
- C78-alpha-mycolate-pks13 + CPD1G-69 <-> 6-O-mycolyl-beta-D-mannopyranosyl-1-phosphoheptaprenol + PKS13 in the cytosol. _RXN1G_288, encoded by G185E-8098.
- 6-O-mycolyl-beta-D-mannopyranosyl-1-phosphoheptaprenol + Alpha,alpha'-Trehalose 6-phosphate <-> 6'-O-mycolyltrehalose-6'phosphate + CPD1G-69 in the cytosol. _RXN1G_807, encoded by G185E-5399.
- 6-O-trans-keto-mycolyl-beta-D-mannopyranosyl-1-phosphoheptaprenol + Alpha,alpha'-Trehalose 6-phosphate <-> 6-O-trans-keto-mycolyl-trehalose 6-phosphate + CPD1G-69 in the cytosol. _RXN1G_811, encoded by G185E-5399.
- 6-O-cis-keto-mycolyl-beta-D-mannopyranosyl-1-phosphoheptaprenol + Alpha,alpha'-Trehalose 6-phosphate <-> 6-O-cis-keto-mycolyl-trehalose 6-phosphate + CPD1G-69 in the cytosol. _RXN1G_810, encoded by G185E-5399.
- 6-O-trans-methoxy-mycolyl-beta-D-mannopyranosyl-1-phosphoheptaprenol + Alpha,alpha'-Trehalose 6-phosphate <-> 6-O-trans-methoxy-mycolyl-trehalose 6-phosphate + CPD1G-69 in the cytosol. _RXN1G_809, encoded by G185E-5399.
- 6-O-cis-methoxy-mycolyl-beta-D-mannopyranosyl-1-phosphoheptaprenol + Alpha,alpha'-Trehalose 6-phosphate <-> 6-O-cis-methoxy-mycolyl-trehalose 6-phosphate + CPD1G-69 in the cytosol. _RXN1G_808, encoded by G185E-5399.
- C87-trans-keto-mycolate-pks13 + CPD1G-69 <-> 6-O-trans-keto-mycolyl-beta-D-mannopyranosyl-1-phosphoheptaprenol + PKS13 in the cytosol. _RXN1G_292, encoded by G185E-8098.
- C86-cis-keto-mycolate-pks13 + CPD1G-69 <-> 6-O-cis-keto-mycolyl-beta-D-mannopyranosyl-1-phosphoheptaprenol + PKS13 in the cytosol. _RXN1G_291, encoded by G185E-8098.
- C86-trans-methoxy-mycolate-pks13 + CPD1G-69 <-> 6-O-trans-methoxy-mycolyl-beta-D-mannopyranosyl-1-phosphoheptaprenol + PKS13 in the cytosol. _RXN1G_290, encoded by G185E-8098.
- C85-cis-methoxy-mycolate-pks13 + CPD1G-69 <-> 6-O-cis-methoxy-mycolyl-beta-D-mannopyranosyl-1-phosphoheptaprenol + PKS13 in the cytosol. _RXN1G_289, encoded by G185E-8098.
- 6-O-cis-methoxy-mycolyl-trehalose 6-phosphate + H2O -> CPD1G-1345 + Phosphate in the cytosol. _RXN1G_1436, encoded by G185E-6208 or G185E-7677.
- Mycobacterial-Arabinogalactans + CPD1G-1345 <-> arabinogalactan-cis-methoxy-mycolate + (Glc)2 in the cytosol. _RXN1G_1634, encoded by G185E-8100 or G185E-6081 or G185E-4246.
- Mycobacterial-Arabinogalactans + CPD1G-1354 <-> arabinogalactan-trans-keto-mycolate + (Glc)2 in the cytosol. _RXN1G_1637, encoded by G185E-8100 or G185E-6081 or G185E-4246.
- Mycobacterial-Arabinogalactans + CPD1G-1353 <-> arabinogalactan-cis-keto-mycolate + (Glc)2 in the cytosol. _RXN1G_1636, encoded by G185E-8100 or G185E-6081 or G185E-4246.
- Mycobacterial-Arabinogalactans + CPD1G-1346 <-> arabinogalactan-trans-methoxy-mycolate + (Glc)2 in the cytosol. _RXN1G_1635, encoded by G185E-8100 or G185E-6081 or G185E-4246.
- Mycobacterial-Arabinogalactans + CPD1G-1344 <-> CPD1G-1531 + (Glc)2 in the cytosol. _RXN1G_1633, encoded by G185E-8100 or G185E-6081 or G185E-4246.
- CPD1G-855 + (Glc)2 -> 2 CPD1G-1354 in the cytosol. _RXN1G_1152, encoded by G185E-8100 or G185E-6081 or G185E-4246.
- 6-O-trans-methoxy-mycolyl-trehalose 6-phosphate + H2O -> CPD1G-1346 + Phosphate in the cytosol. _RXN1G_1437, encoded by G185E-6208 or G185E-7677.
- 6-O-cis-keto-mycolyl-trehalose 6-phosphate + H2O -> CPD1G-1353 + Phosphate in the cytosol. _RXN1G_1438, encoded by G185E-6208 or G185E-7677.
- 6-O-trans-keto-mycolyl-trehalose 6-phosphate + H2O -> CPD1G-1354 + Phosphate in the cytosol. _RXN1G_1439, encoded by G185E-6208 or G185E-7677.
- 6'-O-mycolyltrehalose-6'phosphate + H2O -> CPD1G-1344 + Phosphate in the cytosol. _RXN1G_1435, encoded by G185E-6208 or G185E-7677.
- 2 CPD1G-1344 -> 6-O-[(11E)-3-hydroxy-2-tetradecyloctadec-11-enoyl]-alpha-D-glucopyranosyl 6-O-[(11E)-3-hydroxy-2-tetradecyloctadec-11-enoyl]-alpha-D-glucopyranoside + (Glc)2 in the cytosol. _RXN1G_874, encoded by G185E-8100 or G185E-6081 or G185E-4246.